Steroid metabolism in Klebsiella pneumoniae subsp rhinoscleris ATCC 13884
Subsystem of AGORA2 Klebsiella pneumoniae subsp rhinoscleris ATCC 13884, a genome-scale metabolic model of Klebsiella pneumoniae subsp rhinoscleris ATCC 13884, version 2.01. It holds 5 reactions and 9 genes.
Reactions are grouped by the subsystem they have in other AGORA2 strains.

1. Acetyl-CoA:cortisol O-acetyltransferase
   Acetyl-CoA + cortisol <-> Coenzyme A + Hydrocortisone acetate  (cytoplasm)
   Genes: WP_002922426.1

2. 5alpha-cholestan-3-one:NADP+ delta7-oxidoreductase
   5alpha-Cholestan-3-one + Nicotinamide adenine dinucleotide phosphate <-> 4-Cholesten-3-one + proton + Nicotinamide adenine dinucleotide phosphate - reduced  (cytoplasm)
   Genes: WP_004143751.1

3. 3alpha,7alpha,24-trihydroxy-5beta-cholestanoyl-CoA oxidoreductase (NAD)
   25(S)-trihydroxycoprostanoyl-CoA + Nicotinamide adenine dinucleotide <-> 3a,7a-Dihydroxy-5b-24-oxocholestanoyl-CoA + proton + Nicotinamide adenine dinucleotide - reduced  (cytoplasm)
   Genes: BN1223_RS05985 or WP_004140114.1 or BN1223_RS25375 or BN1223_RS19840

4. cholesterol ester acylhydrolase
   Water + cholesterol ester <-> R total 2 position + cholesterol + proton  (cytoplasm)
   Genes: BN1223_RS14225

5. 11-Deoxycorticosterone ketol-isomerase
   11-deoxycorticosterone <-> 20-Hydroxy-3-oxopregn-4-en-21-al  (cytoplasm)
   Genes: BN1223_RS03010 or WP_004142876.1

Genes: WP_002922426.1, WP_004143751.1, BN1223_RS05985, WP_004140114.1, BN1223_RS25375, BN1223_RS19840, BN1223_RS14225, BN1223_RS03010, WP_004142876.1